A KEGG organism pathway
Organism: Paenibacillus nuruki (Prokaryotes > Bacteria > Bacilli > Paenibacillus)
Genes are placed on KEGG's reference pathway by orthology. The organism may not use every step.

Reaction sequence 1:
1) Sulfate => Adenylyl sulfate. ATP + Sulfate <=> Diphosphate + Adenylyl sulfate (R00529, EC 2.7.7.4). Catalysed by sulfate adenylyltransferase: AASFL403_22620.
2) Adenylyl sulfate => 3'-Phosphoadenylyl sulfate. ATP + Adenylyl sulfate <=> ADP + 3'-Phosphoadenylyl sulfate (R00509, EC 2.7.1.25). Catalysed by adenylylsulfate kinase: AASFL403_14465.
3) 3'-Phosphoadenylyl sulfate => Sulfite. Thioredoxin + 3'-Phosphoadenylyl sulfate <=> Thioredoxin disulfide + Sulfite + Adenosine 3',5'-bisphosphate (R02021, EC 1.8.4.8). Catalysed by phosphoadenosine phosphosulfate reductase: cysH (AASFL403_22615).
4) Sulfite => Hydrogen sulfide. Hydrogen sulfide + 3 NADP+ + 3 H2O <=> Sulfite + 3 NADPH + 3 H+ (R00858, EC 1.8.1.2). Catalysed by sulfite reductase (NADPH) flavoprotein alpha-component: AASFL403_07385; sulfite reductase (NADPH) hemoprotein beta-component: cysI (AASFL403_07390).

Further reactions:
Hydrogen sulfide => L-Cysteine. O-Acetyl-L-serine + Hydrogen sulfide <=> L-Cysteine + Acetate (R00897, EC 2.5.1.47). Catalysed by cysteine synthase: cysK (AASFL403_14160), cysK (AASFL403_18645).

Other genes on the map:
AASFL403_15545: Thiosulfate dehydrogenase (Quinone) [K16937; EC 1.8.5.2]

Name of this pathway: Sulfur cycle - Paenibacillus nuruki
KEGG pathway pnk01320
Class: Pathway map

Modules complete in this genome:
Cysteine biosynthesis, serine => cysteine (M00021)
Assimilatory sulfate reduction, sulfate => H2S (M00176)
